One subsystem of 580026.0 (lanl/friendlyNets), a genome-scale metabolic model of Adlercreutzia mucosicola: 7 reactions and 6 genes.
The model file names no subsystems; reactions are grouped by the subsystem or pathway that their identifiers have in BiGG, VMH, KEGG or MetaCyc, so a group may be only a fragment of its pathway.

- Sedoheptulose7-phosphate + Glyceraldehyde3-phosphate <-> D-Erythrose4-phosphate + D-fructose-6-phosphate in the cytosol. sedoheptulose-7-phosphate:D-glyceraldehyde-3-phosphate glyceronetransferase (EC 2.2.1.2), encoded by WP_028027569.1.
- Glyceraldehyde3-phosphate + Sedoheptulose7-phosphate <-> ribose-5-phosphate + D-Xylulose5-phosphate in the cytosol. Sedoheptulose-7-phosphate:D-glyceraldehyde-3-phosphate glycolaldehyde transferase (EC 2.2.1.1), encoded by WP_028027268.1 or WP_028027267.1.
- ribose-5-phosphate <-> D-Ribulose5-phosphate in the cytosol. D-ribose-5-phosphate aldose-ketose-isomerase (EC 5.3.1.6), encoded by WP_028027242.1.
- D-Ribulose5-phosphate <-> D-Xylulose5-phosphate in the cytosol. D-Ribulose-5-phosphate 3-epimerase (EC 5.1.3.1), encoded by WP_028027157.1.
- ATP + ribose-5-phosphate <-> AMP + H+ + PRPP in the cytosol. ATP:D-ribose-5-phosphate diphosphotransferase (EC 2.7.6.1), encoded by WP_028026861.1.
- Ribose 1-phosphate -> ribose-5-phosphate in the cytosol. D-Ribose 1,5-phosphomutase (EC 5.4.2.2, 5.4.2.7), no gene assigned.
- Glyceraldehyde3-phosphate + Sedoheptulose7-phosphate -> D-Erythrose4-phosphate + 6-O-phosphonato-beta-D-fructofuranose in the cytosol. TRANSALDOL-RXN (EC 2.2.1.2), no gene assigned.

Genes: WP_028027242.1, WP_028027157.1, WP_028027569.1, WP_028026861.1, WP_028027268.1, WP_028027267.1

Subsystem: Pentose phosphate pathway